Glycolysis/gluconeogenesis in Erysipelotrichaceae nov ERR1204057
Subsystem of AGORA2 Erysipelotrichaceae nov ERR1204057, a genome-scale metabolic model of Erysipelotrichaceae nov ERR1204057, version 2.01. It holds 26 reactions and 63 genes.

reaction | equation | compartment | EC | gene rule | PMID
6PHBG: 6-phospho-beta-glucosidase | H2O + Salicin 6-phosphate → 2-(Hydroxymethyl)phenol + D-Glucose 6-phosphate | cytosol | 3.2.1.86 | ERR1204057.contigs.RAST.CDS.1512 or ERR1204057.contigs.RAST.CDS.1456 or ERR1204057.contigs.RAST.CDS.245 or ERR1204057.contigs.RAST.CDS.580 or ERR1204057.contigs.RAST.CDS.2071 or ERR1204057.contigs.RAST.CDS.966 or ERR1204057.contigs.RAST.CDS.2306 or ERR1204057.contigs.RAST.CDS.1038 or ERR1204057.contigs.RAST.CDS.2315 or ERR1204057.contigs.RAST.CDS.2309 or ERR1204057.contigs.RAST.CDS.458 or ERR1204057.contigs.RAST.CDS.2307 or ERR1204057.contigs.RAST.CDS.2229 or ERR1204057.contigs.RAST.CDS.1564 or ERR1204057.contigs.RAST.CDS.1698 or ERR1204057.contigs.RAST.CDS.2074 or ERR1204057.contigs.RAST.CDS.1691 or ERR1204057.contigs.RAST.CDS.380 or ERR1204057.contigs.RAST.CDS.1445 or ERR1204057.contigs.RAST.CDS.1241 or ERR1204057.contigs.RAST.CDS.1846 or ERR1204057.contigs.RAST.CDS.299 or ERR1204057.contigs.RAST.CDS.1045 or ERR1204057.contigs.RAST.CDS.2331 or ERR1204057.contigs.RAST.CDS.737 or ERR1204057.contigs.RAST.CDS.2253 or ERR1204057.contigs.RAST.CDS.549 or ERR1204057.contigs.RAST.CDS.2830 or ERR1204057.contigs.RAST.CDS.2388 or ERR1204057.contigs.RAST.CDS.2085 or ERR1204057.contigs.RAST.CDS.1878 or ERR1204057.contigs.RAST.CDS.2322 or ERR1204057.contigs.RAST.CDS.2857 or ERR1204057.contigs.RAST.CDS.1336 or ERR1204057.contigs.RAST.CDS.1314 or ERR1204057.contigs.RAST.CDS.665 or ERR1204057.contigs.RAST.CDS.2366 or ERR1204057.contigs.RAST.CDS.303 | -
G6PI: alpha-D-Glucose 6-phosphate ketol-isomerase | D-Glucose 6-phosphate ⇌ beta-D-glucose 6-phosphate | cytosol | 5.3.1.9 | ERR1204057.contigs.RAST.CDS.860 | -
G6PI3: beta-D-Glucose 6-phosphate ketol-isomerase | beta-D-glucose 6-phosphate ⇌ D-Fructose 6-phosphate | cytosol | 5.3.1.9 | ERR1204057.contigs.RAST.CDS.860 | -
PFK: Phosphofructokinase | ATP + D-Fructose 6-phosphate → ADP + D-Fructose 1,6-bisphosphate + H+ | cytosol | 2.7.1.11 | ERR1204057.contigs.RAST.CDS.2462 or ERR1204057.contigs.RAST.CDS.1695 or ERR1204057.contigs.RAST.CDS.1243 or ERR1204057.contigs.RAST.CDS.86 or ERR1204057.contigs.RAST.CDS.972 | -
FBA: Fructose-Bisphosphate Aldolase | D-Fructose 1,6-bisphosphate ⇌ Dihydroxyacetone phosphate + Glyceraldehyde 3-phosphate | cytosol | 4.1.2.13 | ERR1204057.contigs.RAST.CDS.252 | -
TPI: Triose-Phosphate Isomerase | Dihydroxyacetone phosphate ⇌ Glyceraldehyde 3-phosphate | cytosol | 5.3.1.1 | ERR1204057.contigs.RAST.CDS.1169 | -
GAPD: Glyceraldehyde-3-Phosphate Dehydrogenase | Glyceraldehyde 3-phosphate + NAD+ + phosphate ⇌ 3-Phospho-D-glyceroyl phosphate + H+ + NADH | cytosol | 1.2.1.12, 1.2.1.59 | ERR1204057.contigs.RAST.CDS.435 | -
PGK: Phosphoglycerate Kinase | 3-Phospho-D-glycerate + ATP ⇌ 3-Phospho-D-glyceroyl phosphate + ADP | cytosol | 2.7.2.3 | ERR1204057.contigs.RAST.CDS.1168 | -
PGI: Glucose-6-Phosphate Isomerase | D-Glucose 6-phosphate ⇌ D-Fructose 6-phosphate | cytosol | 5.3.1.9 | ERR1204057.contigs.RAST.CDS.860 | -
PGMT2: phosphoglucomutase | beta D-Glucose 1-phosphate ⇌ beta-D-glucose 6-phosphate | cytosol | 5.4.2.2 | ERR1204057.contigs.RAST.CDS.2076 or ERR1204057.contigs.RAST.CDS.2559 | -
6PHBG2: Salicin 6 phosphate glucohydrolase | H2O + Salicin 6-phosphate → 2-(Hydroxymethyl)phenol + beta-D-glucose 6-phosphate | cytosol | 3.2.1.86 | ERR1204057.contigs.RAST.CDS.245 or ERR1204057.contigs.RAST.CDS.580 or ERR1204057.contigs.RAST.CDS.1456 or ERR1204057.contigs.RAST.CDS.1512 or ERR1204057.contigs.RAST.CDS.2071 or ERR1204057.contigs.RAST.CDS.966 or ERR1204057.contigs.RAST.CDS.2315 or ERR1204057.contigs.RAST.CDS.1038 or ERR1204057.contigs.RAST.CDS.2306 or ERR1204057.contigs.RAST.CDS.2309 or ERR1204057.contigs.RAST.CDS.2307 or ERR1204057.contigs.RAST.CDS.2229 or ERR1204057.contigs.RAST.CDS.458 or ERR1204057.contigs.RAST.CDS.2074 or ERR1204057.contigs.RAST.CDS.1698 or ERR1204057.contigs.RAST.CDS.1564 or ERR1204057.contigs.RAST.CDS.1691 or ERR1204057.contigs.RAST.CDS.1241 or ERR1204057.contigs.RAST.CDS.1846 or ERR1204057.contigs.RAST.CDS.380 or ERR1204057.contigs.RAST.CDS.1445 or ERR1204057.contigs.RAST.CDS.1045 or ERR1204057.contigs.RAST.CDS.299 or ERR1204057.contigs.RAST.CDS.2253 or ERR1204057.contigs.RAST.CDS.2331 or ERR1204057.contigs.RAST.CDS.737 or ERR1204057.contigs.RAST.CDS.2830 or ERR1204057.contigs.RAST.CDS.549 or ERR1204057.contigs.RAST.CDS.1878 or ERR1204057.contigs.RAST.CDS.2388 or ERR1204057.contigs.RAST.CDS.2085 or ERR1204057.contigs.RAST.CDS.2322 or ERR1204057.contigs.RAST.CDS.1336 or ERR1204057.contigs.RAST.CDS.2857 or ERR1204057.contigs.RAST.CDS.665 or ERR1204057.contigs.RAST.CDS.1314 or ERR1204057.contigs.RAST.CDS.303 or ERR1204057.contigs.RAST.CDS.2366 | -
AB6PGH: Arbutin 6-phosphate glucohydrolase | Arbutin 6-phosphate + H2O → D-Glucose 6-phosphate + Hydroquinone | cytosol | 3.2.1.86 | ERR1204057.contigs.RAST.CDS.2071 or ERR1204057.contigs.RAST.CDS.966 or ERR1204057.contigs.RAST.CDS.1456 or ERR1204057.contigs.RAST.CDS.245 or ERR1204057.contigs.RAST.CDS.580 or ERR1204057.contigs.RAST.CDS.1512 or ERR1204057.contigs.RAST.CDS.2309 or ERR1204057.contigs.RAST.CDS.2315 or ERR1204057.contigs.RAST.CDS.2306 or ERR1204057.contigs.RAST.CDS.1038 or ERR1204057.contigs.RAST.CDS.1698 or ERR1204057.contigs.RAST.CDS.2074 or ERR1204057.contigs.RAST.CDS.1564 or ERR1204057.contigs.RAST.CDS.458 or ERR1204057.contigs.RAST.CDS.2307 or ERR1204057.contigs.RAST.CDS.2229 or ERR1204057.contigs.RAST.CDS.1445 or ERR1204057.contigs.RAST.CDS.380 or ERR1204057.contigs.RAST.CDS.1241 or ERR1204057.contigs.RAST.CDS.1846 or ERR1204057.contigs.RAST.CDS.1691 or ERR1204057.contigs.RAST.CDS.737 or ERR1204057.contigs.RAST.CDS.2331 or ERR1204057.contigs.RAST.CDS.2253 or ERR1204057.contigs.RAST.CDS.1045 or ERR1204057.contigs.RAST.CDS.299 or ERR1204057.contigs.RAST.CDS.1878 or ERR1204057.contigs.RAST.CDS.2388 or ERR1204057.contigs.RAST.CDS.2085 or ERR1204057.contigs.RAST.CDS.549 or ERR1204057.contigs.RAST.CDS.2830 or ERR1204057.contigs.RAST.CDS.2857 or ERR1204057.contigs.RAST.CDS.1336 or ERR1204057.contigs.RAST.CDS.2322 or ERR1204057.contigs.RAST.CDS.303 or ERR1204057.contigs.RAST.CDS.2366 or ERR1204057.contigs.RAST.CDS.1314 or ERR1204057.contigs.RAST.CDS.665 | -
AB6PGH2: Arbutin 6-phosphate glucohydrolase | Arbutin 6-phosphate + H2O → beta-D-glucose 6-phosphate + Hydroquinone | cytosol | 3.2.1.86 | ERR1204057.contigs.RAST.CDS.2857 or ERR1204057.contigs.RAST.CDS.1336 or ERR1204057.contigs.RAST.CDS.2322 or ERR1204057.contigs.RAST.CDS.2366 or ERR1204057.contigs.RAST.CDS.303 or ERR1204057.contigs.RAST.CDS.1314 or ERR1204057.contigs.RAST.CDS.665 or ERR1204057.contigs.RAST.CDS.737 or ERR1204057.contigs.RAST.CDS.2331 or ERR1204057.contigs.RAST.CDS.2253 or ERR1204057.contigs.RAST.CDS.299 or ERR1204057.contigs.RAST.CDS.1045 or ERR1204057.contigs.RAST.CDS.2388 or ERR1204057.contigs.RAST.CDS.2085 or ERR1204057.contigs.RAST.CDS.1878 or ERR1204057.contigs.RAST.CDS.549 or ERR1204057.contigs.RAST.CDS.2830 or ERR1204057.contigs.RAST.CDS.1564 or ERR1204057.contigs.RAST.CDS.1698 or ERR1204057.contigs.RAST.CDS.2074 or ERR1204057.contigs.RAST.CDS.458 or ERR1204057.contigs.RAST.CDS.2307 or ERR1204057.contigs.RAST.CDS.2229 or ERR1204057.contigs.RAST.CDS.1445 or ERR1204057.contigs.RAST.CDS.380 or ERR1204057.contigs.RAST.CDS.1241 or ERR1204057.contigs.RAST.CDS.1846 or ERR1204057.contigs.RAST.CDS.1691 or ERR1204057.contigs.RAST.CDS.2071 or ERR1204057.contigs.RAST.CDS.966 or ERR1204057.contigs.RAST.CDS.1512 or ERR1204057.contigs.RAST.CDS.1456 or ERR1204057.contigs.RAST.CDS.580 or ERR1204057.contigs.RAST.CDS.245 or ERR1204057.contigs.RAST.CDS.2309 or ERR1204057.contigs.RAST.CDS.2306 or ERR1204057.contigs.RAST.CDS.1038 or ERR1204057.contigs.RAST.CDS.2315 | -
ALCD2x: alcohol dehydrogenase (ethanol) | Ethanol + NAD+ ⇌ Acetaldehyde + H+ + NADH | cytosol | 1.1.1.1, 1.1.1.71 | ERR1204057.contigs.RAST.CDS.206 or ERR1204057.contigs.RAST.CDS.418 | -
BGLA1: 6-phospho-beta-glucosidase | 6-Phospho-beta-D-glucosyl-(1,4)-D-glucose + H2O → D-Glucose 6-phosphate + D-glucose | cytosol | 3.2.1.86 | ERR1204057.contigs.RAST.CDS.2322 or ERR1204057.contigs.RAST.CDS.2857 or ERR1204057.contigs.RAST.CDS.1336 or ERR1204057.contigs.RAST.CDS.1314 or ERR1204057.contigs.RAST.CDS.665 or ERR1204057.contigs.RAST.CDS.303 or ERR1204057.contigs.RAST.CDS.2366 or ERR1204057.contigs.RAST.CDS.1045 or ERR1204057.contigs.RAST.CDS.299 or ERR1204057.contigs.RAST.CDS.737 or ERR1204057.contigs.RAST.CDS.2331 or ERR1204057.contigs.RAST.CDS.2253 or ERR1204057.contigs.RAST.CDS.549 or ERR1204057.contigs.RAST.CDS.2830 or ERR1204057.contigs.RAST.CDS.1878 or ERR1204057.contigs.RAST.CDS.2388 or ERR1204057.contigs.RAST.CDS.2085 or ERR1204057.contigs.RAST.CDS.458 or ERR1204057.contigs.RAST.CDS.2307 or ERR1204057.contigs.RAST.CDS.2229 or ERR1204057.contigs.RAST.CDS.1698 or ERR1204057.contigs.RAST.CDS.2074 or ERR1204057.contigs.RAST.CDS.1564 or ERR1204057.contigs.RAST.CDS.1691 or ERR1204057.contigs.RAST.CDS.380 or ERR1204057.contigs.RAST.CDS.1445 or ERR1204057.contigs.RAST.CDS.1241 or ERR1204057.contigs.RAST.CDS.1846 or ERR1204057.contigs.RAST.CDS.1456 or ERR1204057.contigs.RAST.CDS.245 or ERR1204057.contigs.RAST.CDS.580 or ERR1204057.contigs.RAST.CDS.1512 or ERR1204057.contigs.RAST.CDS.2071 or ERR1204057.contigs.RAST.CDS.966 or ERR1204057.contigs.RAST.CDS.2315 or ERR1204057.contigs.RAST.CDS.2306 or ERR1204057.contigs.RAST.CDS.1038 or ERR1204057.contigs.RAST.CDS.2309 | -
GALM1r: aldose 1-epimerase (glucose), reversible | beta D-glucose ⇌ D-glucose | cytosol | 5.1.3.3 | ERR1204057.contigs.RAST.CDS.2563 | -
HEX1: Hexokinase (D-Glucose:ATP) | ATP + D-glucose → ADP + D-Glucose 6-phosphate + H+ | cytosol | 2.7.1.1, 2.7.1.2 | ERR1204057.contigs.RAST.CDS.1283 | -
ENO: Enolase | D-Glycerate 2-phosphate ⇌ H2O + Phosphoenolpyruvate | cytosol | 4.2.1.11 | ERR1204057.contigs.RAST.CDS.1872 | -
PYK: Pyruvate Kinase | ADP + H+ + Phosphoenolpyruvate → ATP + Pyruvate | cytosol | 2.7.1.40 | ERR1204057.contigs.RAST.CDS.2463 or ERR1204057.contigs.RAST.CDS.2057 | -
LDH_L: L-Lactate Dehydrogenase | L-lactate + NAD+ ⇌ H+ + NADH + Pyruvate | cytosol | 1.1.1.27 | ERR1204057.contigs.RAST.CDS.2874 | -
PPDK: Pyruvate,phosphate dikinase. | ATP + phosphate + Pyruvate → AMP + H+ + Phosphoenolpyruvate + Diphosphate | cytosol | 2.7.9.1 | ERR1204057.contigs.RAST.CDS.1542 | -
FRUK: fructose-1-phosphate kinase | ATP + D-Fructose 1-phosphate → ADP + D-Fructose 1,6-bisphosphate + H+ | cytosol | 2.7.1.56 | unknown gene and ERR1204057.contigs.RAST.CDS.843 | -
GLGC: glucose-1-phosphate adenylyltransferase | ATP + D-Glucose 1-phosphate + H+ → ADP alpha-D-glucoside(2-) + Diphosphate | cytosol | 2.7.7.27 | ERR1204057.contigs.RAST.CDS.2887 and ERR1204057.contigs.RAST.CDS.2888 | -
HEXb: ATPD-glucose 6-phosphotransferase | ATP + beta D-glucose → ADP + beta-D-glucose 6-phosphate + H+ | cytosol | 2.7.1.1 | ERR1204057.contigs.RAST.CDS.1283 | -
PFK_2: Phosphofructokinase | ATP + D-Tagatose 6-phosphate → ADP + H+ + D-Tagatose 1,6-biphosphate | cytosol | 2.7.1.11 | (unknown gene and ERR1204057.contigs.RAST.CDS.843) or (ERR1204057.contigs.RAST.CDS.1695 or ERR1204057.contigs.RAST.CDS.2462 or ERR1204057.contigs.RAST.CDS.972 or ERR1204057.contigs.RAST.CDS.86 or ERR1204057.contigs.RAST.CDS.1243) | -
PGM: Phosphoglycerate Mutase | D-Glycerate 2-phosphate ⇌ 3-Phospho-D-glycerate | cytosol | 5.4.2.1, 5.4.2.11, 5.4.2.12 | ERR1204057.contigs.RAST.CDS.89 | -